Naphthalene degradation in Pseudomonas aeruginosa
Subsystem of Pseudomonas_aeruginosa_F34365_SEED_model (liaochen1988/Source_code_for_Pseudomonas_Metabolomics_Paper), a genome-scale metabolic model of Pseudomonas aeruginosa. It holds 7 reactions and 6 genes.
The model file names no subsystems; reactions are grouped by the subsystem or pathway that their identifiers have in BiGG, VMH, KEGG or MetaCyc, so a group may be only a fragment of its pathway.

- H2O + NAD + 3-Methylsalicylaldehyde <=> NADH + 2 H+ + 3-Methylsalicylate in the cytosol_0. rxn04723 (EC 1.2.1.-), encoded by fig|287.6616.peg.1946.
- NAD + (2-Naphthyl)methanol <=> NADH + H+ + 2-Naphthaldehyde in the cytosol_0. 2 naphthylmethanol NAD oxidoreductase (EC 1.1.1.1), encoded by fig|287.6616.peg.2894 or fig|287.6616.peg.3212 or fig|287.6616.peg.5702 or fig|287.6616.peg.4155 or fig|287.6616.peg.5952.
- H2O + NAD + 2-Naphthaldehyde <=> NADH + 2 H+ + 2-Naphthoic acid in the cytosol_0. rxn04737 (EC 1.2.1.-), encoded by fig|287.6616.peg.1946.
- H2O + NAD + Salicylaldehyde <=> NADH + 2 H+ + SALC in the cytosol_0. salicylaldehyde:NAD+ oxidoreductase (EC 1.2.1.-, 1.2.1.65), encoded by fig|287.6616.peg.1946.
- NAD + 1-Naphthalenemethanol <=> NADH + H+ + 1-Naphthaldehyde in the cytosol_0. 1 hydroxymethylnaphthalene NAD oxidoreductase (EC 1.1.1.1), encoded by fig|287.6616.peg.4155 or fig|287.6616.peg.2894 or fig|287.6616.peg.5702 or fig|287.6616.peg.3212 or fig|287.6616.peg.5952.
- H2O + NAD + 1-Naphthaldehyde <=> NADH + 2 H+ + 1-Naphthoic acid in the cytosol_0. rxn04727 (EC 1.2.1.-), encoded by fig|287.6616.peg.1946.
- H2O + NAD + 4-Hydroxymethylsalicylaldehyde <=> NADH + 2 H+ + 4-Hydroxymethylsalicylate in the cytosol_0. rxn04744 (EC 1.2.1.-), encoded by fig|287.6616.peg.1946.